Metabolic pathways - Sphingobacterium bambusae (part 4 of 4)
KEGG pathway sbam01100
Organism: Sphingobacterium bambusae (Prokaryotes > Bacteria > Bacteroidota > Sphingobacterium)
Derived from the reference map by orthology, which does not show that the pathway is active here.
Only part of this genome's gene assignments is listed here.

[Further reactions]
L-Serine <=> 5,10-Methylenetetrahydromethanopterin. L-Serine + 5,6,7,8-Tetrahydromethanopterin <=> 5,10-Methylenetetrahydromethanopterin + Glycine + H2O (R09099, EC 2.1.2.1). Catalysed by glycine hydroxymethyltransferase: glyA.
Chitobiose <=> N-Acetyl-D-glucosamine. Chitobiose + H2O <=> 2 N-Acetyl-D-glucosamine (R00022, EC 3.2.1.52). Catalysed by hexosaminidase: SCB77_14100.
Uroporphyrinogen I <=> Coproporphyrinogen I. Uroporphyrinogen I <=> Coproporphyrinogen I + 4 CO2 (R04972, EC 4.1.1.37). Catalysed by uroporphyrinogen decarboxylase: hemE.
Heme <=> Heme O. Heme + H2O + trans,trans-Farnesyl diphosphate <=> Heme O + Diphosphate (R07411, EC 2.5.1.141). Catalysed by heme o synthase: cyoE (SCB77_08175).
Hydroxyproline <=> L-1-Pyrroline-3-hydroxy-5-carboxylate. Hydroxyproline + NAD+ <=> L-1-Pyrroline-3-hydroxy-5-carboxylate + NADH + H+ (R03291, EC 1.5.1.2). Catalysed by pyrroline-5-carboxylate reductase: proC.
Hydroxyproline <=> L-1-Pyrroline-3-hydroxy-5-carboxylate. Hydroxyproline + NADP+ <=> L-1-Pyrroline-3-hydroxy-5-carboxylate + NADPH + H+ (R03293, EC 1.5.1.2). Catalysed by pyrroline-5-carboxylate reductase: proC.
alpha-D-Ribose 1-phosphate <=> D-Ribose 5-phosphate (R01057, EC 5.4.2.2). Catalysed by phosphoglucomutase: SCB77_11375.
UMP <=> Uridine. UMP + H2O <=> Uridine + Orthophosphate (R00963, EC 3.1.3.5). Catalysed by 5'/3'-nucleotidase: surE.
UMP <=> Uracil. UMP + Diphosphate <=> Uracil + 5-Phospho-alpha-D-ribose 1-diphosphate (R00966, EC 2.4.2.9). Catalysed by uracil phosphoribosyltransferase: upp (SCB77_15255); pyrimidine operon attenuation protein / uracil phosphoribosyltransferase: SCB77_15870.
UMP <=> Uridine. UTP + Uridine <=> UDP + UMP (R00967). Catalysed by uridine kinase: SCB77_18010.
UMP <=> Uridine. GTP + Uridine <=> GDP + UMP (R00968, EC 2.7.1.48). Catalysed by uridine kinase: SCB77_18010.
UMP <=> Uridine. ITP + Uridine <=> IDP + UMP (R00970). Catalysed by uridine kinase: SCB77_18010.
UMP <=> Uridine. dGTP + Uridine <=> dGDP + UMP (R01880). Catalysed by uridine kinase: SCB77_18010.
UMP <=> Uridine. dTTP + Uridine <=> dTDP + UMP (R02097). Catalysed by uridine kinase: SCB77_18010.
UMP <=> Uridine. dCTP + Uridine <=> dCDP + UMP (R02327). Catalysed by uridine kinase: SCB77_18010.
UMP <=> Uridine. dUTP + Uridine <=> dUDP + UMP (R02332). Catalysed by uridine kinase: SCB77_18010.
Thiamin diphosphate <=> Thiamin monophosphate. Thiamin diphosphate + H2O <=> Thiamin monophosphate + Orthophosphate (R00615, EC 3.6.1.-). Catalysed by ribosome biogenesis GTPase / thiamine phosphate phosphatase: rsgA.
myo-Inositol <=> 2,4,6/3,5-Pentahydroxycyclohexanone. myo-Inositol + NAD+ <=> 2,4,6/3,5-Pentahydroxycyclohexanone + NADH + H+ (R01183, EC 1.1.1.18). Catalysed by myo-inositol 2-dehydrogenase / D-chiro-inositol 1-dehydrogenase: SCB77_02500.
2-Polyprenyl-6-methoxy-1,4-benzoquinone <=> 2-Polyprenyl-3-methyl-6-methoxy-1,4-benzoquinone. 2-Polyprenyl-6-methoxy-1,4-benzoquinone + S-Adenosyl-L-methionine <=> 2-Polyprenyl-3-methyl-6-methoxy-1,4-benzoquinone + S-Adenosyl-L-homocysteine (R08774). Catalysed by demethylmenaquinone methyltransferase / 2-methoxy-6-polyprenyl-1,4-benzoquinol methylase: ubiE.
Links Ubiquinol and Ubiquinone. 2 Ubiquinol + Oxygen + 4 H+ <=> 2 Ubiquinone + 2 H2O + 4 H+ (R11325, EC 7.1.1.7). Catalysed by cytochrome bd ubiquinol oxidase subunit II: cydB (SCB77_07020).
meso-2,6-Diaminoheptanedioate <=> UDP-N-acetylmuramoyl-L-alanyl-gamma-D-glutamyl-meso-2,6-diaminopimelate. ATP + UDP-N-acetylmuramoyl-L-alanyl-D-glutamate + meso-2,6-Diaminoheptanedioate <=> ADP + Orthophosphate + UDP-N-acetylmuramoyl-L-alanyl-gamma-D-glutamyl-meso-2,6-diaminopimelate (R02788, EC 6.3.2.13). Catalysed by UDP-N-acetylmuramoyl-L-alanyl-D-glutamate--2,6-diaminopimelate ligase: SCB77_06845.
UDP-N-acetylmuramoyl-L-alanyl-gamma-D-glutamyl-meso-2,6-diaminopimelate <=> UDP-N-acetylmuramoyl-L-alanyl-D-glutamyl-6-carboxy-L-lysyl-D-alanyl-D-alanine. ATP + UDP-N-acetylmuramoyl-L-alanyl-gamma-D-glutamyl-meso-2,6-diaminopimelate + D-Alanyl-D-alanine <=> ADP + Orthophosphate + UDP-N-acetylmuramoyl-L-alanyl-D-glutamyl-6-carboxy-L-lysyl-D-alanyl-D-alanine (R04617, EC 6.3.2.10). Catalysed by Alr-MurF fusion protein: SCB77_01840; UDP-N-acetylmuramoyl-tripeptide--D-alanyl-D-alanine ligase: murF (SCB77_10535).
UDP-N-acetylmuramoyl-L-alanyl-D-glutamyl-6-carboxy-L-lysyl-D-alanyl-D-alanine <=> Undecaprenyl-diphospho-N-acetylmuramoyl-L-alanyl-D-glutamyl-meso-2,6-diaminopimeloyl-D-alanyl-D-alanine. UDP-N-acetylmuramoyl-L-alanyl-D-glutamyl-6-carboxy-L-lysyl-D-alanyl-D-alanine + di-trans,poly-cis-Undecaprenyl phosphate <=> UMP + Undecaprenyl-diphospho-N-acetylmuramoyl-L-alanyl-D-glutamyl-meso-2,6-diaminopimeloyl-D-alanyl-D-alanine (R05630, EC 2.7.8.13). Catalysed by phospho-N-acetylmuramoyl-pentapeptide-transferase: mraY (SCB77_06840).
Undecaprenyl-diphospho-N-acetylmuramoyl-L-alanyl-D-glutamyl-meso-2,6-diaminopimeloyl-D-alanyl-D-alanine <=> Undecaprenyl-diphospho-N-acetylmuramoyl-(N-acetylglucosamine)-L-alanyl-D-glutamyl-meso-2,6-diaminopimeloyl-D-alanyl-D-alanine. Undecaprenyl-diphospho-N-acetylmuramoyl-L-alanyl-D-glutamyl-meso-2,6-diaminopimeloyl-D-alanyl-D-alanine + UDP-N-acetyl-alpha-D-glucosamine <=> Undecaprenyl-diphospho-N-acetylmuramoyl-(N-acetylglucosamine)-L-alanyl-D-glutamyl-meso-2,6-diaminopimeloyl-D-alanyl-D-alanine + UDP (R05032, EC 2.4.1.227). Catalysed by UDP-N-acetylglucosamine--N-acetylmuramyl-(pentapeptide) pyrophosphoryl-undecaprenol N-acetylglucosamine transferase: murG (SCB77_06825).
UDP-glucose <=> alpha,alpha'-Trehalose 6-phosphate. UDP-glucose + alpha-D-Glucose 6-phosphate <=> UDP + alpha,alpha'-Trehalose 6-phosphate (R02737, EC 2.4.1.15). Catalysed by trehalose 6-phosphate synthase/phosphatase: SCB77_00240.
alpha,alpha'-Trehalose 6-phosphate <=> alpha,alpha-Trehalose. alpha,alpha'-Trehalose 6-phosphate + H2O <=> alpha,alpha-Trehalose + Orthophosphate (R02778, EC 3.1.3.12). Catalysed by trehalose 6-phosphate synthase/phosphatase: SCB77_00240.
Cellobiose <=> D-Glucose. Cellobiose + H2O <=> 2 D-Glucose (R00306, EC 3.2.1.21). Catalysed by beta-glucosidase: SCB77_10680.
Cellodextrin <=> Cellobiose. Cellodextrin + (n-2) H2O <=> (n-2) D-Glucose + Cellobiose (R02887, EC 3.2.1.21). Catalysed by beta-glucosidase: SCB77_10680.
beta-D-Glucoside <=> D-Glucose. beta-D-Glucoside + H2O <=> D-Glucose + ROH (R03527, EC 3.2.1.21). Catalysed by beta-glucosidase: SCB77_10680.
D-Glucuronolactone <=> D-Glucarate. D-Glucuronolactone + NAD+ + 2 H2O <=> D-Glucarate + NADH + H+ (R02957, EC 1.2.1.3). Catalysed by aldehyde dehydrogenase (NAD+): SCB77_19825.
Indole-3-acetaldehyde <=> Indole-3-acetate. Indole-3-acetaldehyde + NAD+ + H2O <=> Indole-3-acetate + NADH + H+ (R02678, EC 1.2.1.3). Catalysed by aldehyde dehydrogenase (NAD+): SCB77_19825.
3-Hydroxyanthranilate <=> Cinnavalininate. 2 3-Hydroxyanthranilate + 4 Oxygen <=> Cinnavalininate + 2 Superoxide + 2 Hydrogen peroxide + 2 H+ (R02670, EC 1.11.1.21). Catalysed by catalase-peroxidase: katG.
Nicotinate D-ribonucleotide <=> Nicotinate. Nicotinate D-ribonucleotide + Diphosphate + ADP + Orthophosphate <=> Nicotinate + 5-Phospho-alpha-D-ribose 1-diphosphate + ATP + H2O + H+ (R01724, EC 6.3.4.21). Catalysed by nicotinate phosphoribosyltransferase: pncB (SCB77_06600).
Nicotinate <=> Nicotinamide. Nicotinamide + H2O <=> Nicotinate + Ammonia (R01268, EC 3.5.1.19). Catalysed by nicotinamidase/pyrazinamidase: pncA (SCB77_12550).
Nicotinate D-ribonucleotide <=> Nicotinate D-ribonucleoside. Nicotinate D-ribonucleotide + H2O <=> Nicotinate D-ribonucleoside + Orthophosphate (R03346, EC 3.1.3.5). Catalysed by 5'/3'-nucleotidase: surE.
dGDP <=> dGTP. dGTP + Pyruvate <=> dGDP + Phosphoenolpyruvate (R01858, EC 2.7.1.40). Catalysed by pyruvate kinase: pyk.
dGDP <=> dGMP. ATP + dGMP <=> ADP + dGDP (R02090, EC 2.7.4.8). Catalysed by guanylate kinase: gmk.
dCDP <=> dCMP. ATP + dCMP <=> ADP + dCDP (R01665, EC 2.7.4.25). Catalysed by CMP/dCMP kinase: cmk.
4-Methyl-2-oxopentanoate <=> L-Leucine. L-Leucine + H2O + NAD+ <=> 4-Methyl-2-oxopentanoate + Ammonia + NADH + H+ (R01088, EC 1.4.1.9). Catalysed by leucine dehydrogenase: SCB77_06290.
L-Alanine <=> Pyruvate. L-Alanine + NAD+ + H2O <=> Pyruvate + Ammonia + NADH + H+ (R00396, EC 1.4.1.1). Catalysed by alanine dehydrogenase: SCB77_14130.
L-Alanine <=> D-Alanine (R00401, EC 5.1.1.1). Catalysed by Alr-MurF fusion protein: SCB77_01840.
Indole <=> L-Tryptophan. L-Serine + Indole <=> L-Tryptophan + H2O (R00674, EC 4.2.1.20). Catalysed by tryptophan synthase alpha chain: trpA; tryptophan synthase beta chain: trpB.
Pyridoxal phosphate <=> Pyridoxamine phosphate. Pyridoxamine phosphate + H2O + Oxygen <=> Pyridoxal phosphate + Ammonia + Hydrogen peroxide (R00277, EC 1.4.3.5). Catalysed by pyridoxamine 5'-phosphate oxidase: pdxH.
D-Gluconic acid <=> D-Glucono-1,5-lactone. D-Glucono-1,5-lactone + H2O <=> D-Gluconic acid (R01519, EC 3.1.1.17). Catalysed by gluconolactonase: SCB77_05310.
Thiamine <=> 5-(2-Hydroxyethyl)-4-methylthiazole + 4-Amino-5-hydroxymethyl-2-methylpyrimidine. Thiamine + H2O <=> 4-Amino-5-hydroxymethyl-2-methylpyrimidine + 5-(2-Hydroxyethyl)-4-methylthiazole + H+ (R02133, EC 3.5.99.2). Catalysed by thiaminase (transcriptional activator TenA): tenA (SCB77_02340).
4-Amino-5-aminomethyl-2-methylpyrimidine <=> 4-Amino-5-hydroxymethyl-2-methylpyrimidine. 4-Amino-5-aminomethyl-2-methylpyrimidine + H2O <=> 4-Amino-5-hydroxymethyl-2-methylpyrimidine + Ammonia (R09993, EC 3.5.99.2). Catalysed by thiaminase (transcriptional activator TenA): tenA.
Thymidine <=> dTMP. ATP + Thymidine <=> ADP + dTMP (R01567, EC 2.7.1.21). Catalysed by thymidine kinase: SCB77_05895.
Thymidine <=> dTMP. dTMP + H2O <=> Thymidine + Orthophosphate (R01569, EC 3.1.3.5). Catalysed by 5'/3'-nucleotidase: surE.
3-Hydroxypimeloyl-CoA <=> 3-Oxopimeloyl-CoA. 3-Hydroxypimeloyl-CoA + NAD+ <=> 3-Oxopimeloyl-CoA + NADH + H+ (R05305, EC 1.1.1.35). Catalysed by 3-hydroxyacyl-CoA dehydrogenase: SCB77_09765.
ADP-glucose <=> alpha-Maltose 1-phosphate. ADP-glucose + D-Glucose 1-phosphate <=> ADP + alpha-Maltose 1-phosphate (R11530, EC 2.4.1.342). Catalysed by alpha-maltose-1-phosphate synthase: SCB77_02065.
O-Acetyl-L-serine <=> S-Sulfo-L-cysteine. O-Acetyl-L-serine + Thiosulfate <=> S-Sulfo-L-cysteine + Acetate (R03132, EC 2.5.1.144). Catalysed by S-sulfo-L-cysteine synthase (O-acetyl-L-serine-dependent): cysM (SCB77_17110).
Naringenin 7-O-beta-D-glucoside <=> Naringin. Naringin + H2O <=> Naringenin 7-O-beta-D-glucoside + beta-L-Rhamnose (R13064, EC 3.2.1.40). Catalysed by alpha-L-rhamnosidase: SCB77_07965.
Naringenin <=> Naringenin 7-O-beta-D-glucoside. Naringenin 7-O-beta-D-glucoside + H2O <=> Naringenin + beta-D-Glucose (R13081, EC 3.2.1.21). Catalysed by beta-glucosidase: SCB77_10680.
(S)-4-Hydroxymandelonitrile <=> Dhurrin. Dhurrin + H2O <=> (S)-4-Hydroxymandelonitrile + beta-D-Glucose (R10035, EC 3.2.1.21). Catalysed by beta-glucosidase: SCB77_10680.
S-(Hydroxymethyl)glutathione <=> S-Formylglutathione. S-(Hydroxymethyl)glutathione + NAD+ <=> S-Formylglutathione + NADH + H+ (R06983, EC 1.1.1.284). Catalysed by S-(hydroxymethyl)glutathione dehydrogenase / alcohol dehydrogenase: SCB77_00010, SCB77_01315.
(GalNAc)2 (GlcA)1 (S)2 <=> DWA-2. G12336 + H2O <=> DWA-2 + N-Acetylgalactosamine 4-sulfate (R07825, EC 3.2.1.35). Catalysed by hyaluronoglucosaminidase: SCB77_04475.
5-Oxoproline <=> L-Glutamate. ATP + 5-Oxoproline + 2 H2O <=> ADP + Orthophosphate + L-Glutamate (R00251, EC 3.5.2.9). Catalysed by 5-oxoprolinase (ATP-hydrolysing) subunit A: SCB77_22230.
Propanoate <=> Propanoyl-CoA. ATP + Propanoate + CoA <=> AMP + Diphosphate + Propanoyl-CoA (R00925, EC 6.2.1.1). Catalysed by acetyl-CoA synthetase: acs.
D-Tagatose 6-phosphate <=> D-Tagatose 1,6-bisphosphate. D-Tagatose 6-phosphate + ATP <=> D-Tagatose 1,6-bisphosphate + ADP (R03236, EC 2.7.1.11). Catalysed by 6-phosphofructokinase 1: pfkA.
D-Tagatose 6-phosphate <=> D-Tagatose 1,6-bisphosphate. CTP + D-Tagatose 6-phosphate <=> CDP + D-Tagatose 1,6-bisphosphate (R03237, EC 2.7.1.11). Catalysed by 6-phosphofructokinase 1: pfkA.
D-Tagatose 6-phosphate <=> D-Tagatose 1,6-bisphosphate. UTP + D-Tagatose 6-phosphate <=> UDP + D-Tagatose 1,6-bisphosphate (R03238, EC 2.7.1.11). Catalysed by 6-phosphofructokinase 1: pfkA.
D-Tagatose 6-phosphate <=> D-Tagatose 1,6-bisphosphate. ITP + D-Tagatose 6-phosphate <=> IDP + D-Tagatose 1,6-bisphosphate (R03239, EC 2.7.1.11). Catalysed by 6-phosphofructokinase 1: pfkA.
Agmatine <=> N-Carbamoylputrescine. Agmatine + H2O <=> N-Carbamoylputrescine + Ammonia (R01416, EC 3.5.3.12). Catalysed by agmatine deiminase: SCB77_00505.
4-Aminobutyraldehyde <=> 4-Aminobutanoate. 4-Aminobutyraldehyde + NADP+ + H2O <=> 4-Aminobutanoate + NADPH + H+ (R01986, EC 1.2.1.3). Catalysed by aldehyde dehydrogenase (NAD+): SCB77_19825.
4-Aminobutyraldehyde <=> 4-Aminobutanoate. 4-Aminobutyraldehyde + NAD+ + H2O <=> 4-Aminobutanoate + NADH + H+ (R02549, EC 1.2.1.3). Catalysed by aldehyde dehydrogenase (NAD+): SCB77_19825.
3,4-Dihydroxymandelaldehyde <=> 3,4-Dihydroxyphenylethyleneglycol. 3,4-Dihydroxyphenylethyleneglycol + NAD+ <=> 3,4-Dihydroxymandelaldehyde + NADH + H+ (R04880, EC 1.1.1.1). Catalysed by S-(hydroxymethyl)glutathione dehydrogenase / alcohol dehydrogenase: SCB77_00010, SCB77_01315; alcohol dehydrogenase, propanol-preferring: adhP.
L-Glutamate 5-semialdehyde <=> L-Glutamate. L-Glutamate 5-semialdehyde + NAD+ + H2O <=> L-Glutamate + NADH + H+ (R00245, EC 1.2.1.88). Catalysed by 1-pyrroline-5-carboxylate dehydrogenase: pruA.
UDP-L-arabinose <=> UDP-L-arabinofuranose (R09009, EC 5.4.99.9). Catalysed by UDP-galactopyranose mutase: glf.
Arabinan <=> L-Arabinose. Arabinan + H2O <=> Arabinan + L-Arabinose (R01762, EC 3.2.1.55). Catalysed by alpha-L-arabinofuranosidase: SCB77_18600.
Lactose <=> alpha-D-Glucose + D-Galactose. Lactose + H2O <=> alpha-D-Glucose + D-Galactose (R01678, EC 3.2.1.23). Catalysed by beta-galactosidase: SCB77_09110, SCB77_18510.
sn-Glycerol 3-phosphate <=> Glycerol. ATP + Glycerol <=> ADP + sn-Glycerol 3-phosphate (R00847, EC 2.7.1.30). Catalysed by glycerol kinase: glpK (SCB77_03850).
sn-Glycerol 3-phosphate <=> 1-Acyl-sn-glycerol 3-phosphate. Acyl phosphate + sn-Glycerol 3-phosphate <=> 1-Acyl-sn-glycerol 3-phosphate + Orthophosphate (R12241, EC 2.3.1.275). Catalysed by acyl phosphate:glycerol-3-phosphate acyltransferase: plsY (SCB77_17605).
N-Acetyl-D-glucosamine 6-phosphate <=> D-Glucosamine 6-phosphate. N-Acetyl-D-glucosamine 6-phosphate + H2O <=> D-Glucosamine 6-phosphate + Acetate (R02059, EC 3.5.1.25). Catalysed by N-acetylglucosamine-6-phosphate deacetylase: nagA (SCB77_12615), nagA (SCB77_13285).
N-Acetyl-D-glucosamine 6-phosphate <=> N-Acetylmuramic acid 6-phosphate. (R)-Lactate + N-Acetyl-D-glucosamine 6-phosphate <=> N-Acetylmuramic acid 6-phosphate + H2O (R08555, EC 4.2.1.126). Catalysed by N-acetylmuramic acid 6-phosphate etherase: murQ (SCB77_12670).
Phytic acid <=> D-myo-Inositol 1,2,4,5,6-pentakisphosphate. Phytic acid + H2O <=> D-myo-Inositol 1,2,4,5,6-pentakisphosphate + Orthophosphate (R03371, EC 3.1.3.8). Catalysed by 3-phytase: SCB77_14410.
Globotriaosylceramide <=> Globoside. H2O + Globoside <=> N-Acetyl-D-galactosamine + Globotriaosylceramide (R05963, EC 3.2.1.52). Catalysed by hexosaminidase: SCB77_14100.
GM3 <=> GM2. GM2 + H2O <=> GM3 + N-Acetyl-D-galactosamine (R06004, EC 3.2.1.52). Catalysed by hexosaminidase: SCB77_14100.
5-Dehydro-4-deoxy-D-glucuronate <=> (4S)-4,6-Dihydroxy-2,5-dioxohexanoate (R04383, EC 5.3.1.17). Catalysed by 4-deoxy-L-threo-5-hexosulose-uronate ketol-isomerase: kduI (SCB77_11560).
Cardiolipin <=> Phosphatidylglycerol. 2 Phosphatidylglycerol <=> Cardiolipin + Glycerol (R07390, EC 2.7.8.-). Catalysed by cardiolipin synthase A/B: cls (SCB77_05935).
D-Glucose 6-phosphate <=> D-Fructose 6-phosphate (R00771, EC 5.3.1.9). Catalysed by glucose-6-phosphate isomerase: pgi.
Lactosylceramide <=> Glucosylceramide. Lactosylceramide + H2O <=> Glucosylceramide + D-Galactose (R03355, EC 3.2.1.23). Catalysed by beta-galactosidase: SCB77_09110, SCB77_18510.
Lactosylceramide sulfate <=> Gangliotriaosylceramide-II3 sulfate. Gangliotriaosylceramide-II3 sulfate + H2O <=> Lactosylceramide sulfate + N-Acetyl-D-galactosamine (R12963, EC 3.2.1.52). Catalysed by hexosaminidase: SCB77_14100.
Glutathione <=> Cys-Gly. Glutathione + H2O <=> Cys-Gly + L-Glutamate (R00494, EC 3.4.19.13). Catalysed by gamma-glutamyltranspeptidase / glutathione hydrolase: SCB77_19915.
Glutathione <=> (5-L-Glutamyl)-L-amino acid. Glutathione + L-Amino acid <=> Cys-Gly + (5-L-Glutamyl)-L-amino acid (R01262, EC 2.3.2.2). Catalysed by gamma-glutamyltranspeptidase / glutathione hydrolase: SCB77_19915.
R-S-Glutathione <=> R-S-Cysteinylglycine. R-S-Glutathione + H2O <=> R-S-Cysteinylglycine + L-Glutamate (R03916, EC 2.3.2.2). Catalysed by gamma-glutamyltranspeptidase / glutathione hydrolase: SCB77_19915.
Glutathione disulfide <=> Glutathione. Hydrogen peroxide + 2 Glutathione <=> Glutathione disulfide + 2 H2O (R00274, EC 1.11.1.9). Catalysed by glutathione peroxidase: SCB77_05900.
L-Asparagine <=> L-Aspartate. ATP + L-Aspartate + Ammonia <=> AMP + Diphosphate + L-Asparagine (R00483, EC 6.3.1.1). Catalysed by aspartate--ammonia ligase: asnA (SCB77_03940).
L-Asparagine <=> L-Aspartate. L-Asparagine + H2O <=> L-Aspartate + Ammonia (R00485, EC 3.5.1.1). Catalysed by L-asparaginase: SCB77_06910; L-asparaginase / beta-aspartyl-peptidase: SCB77_08075.
L-Asparagine <=> L-Aspartate. ATP + L-Aspartate + L-Glutamine + H2O <=> AMP + Diphosphate + L-Asparagine + L-Glutamate (R00578, EC 6.3.5.4). Catalysed by asparagine synthase (glutamine-hydrolysing): asnB (SCB77_17450).
Ethanol <=> Acetaldehyde. Ethanol + NADP+ <=> Acetaldehyde + NADPH + H+ (R00746, EC 1.1.1.2). Catalysed by alcohol dehydrogenase (NADP+): SCB77_19735.
Ethanol <=> Acetaldehyde. Ethanol + NAD+ <=> Acetaldehyde + NADH + H+ (R00754, EC 1.1.1.1). Catalysed by S-(hydroxymethyl)glutathione dehydrogenase / alcohol dehydrogenase: SCB77_00010, SCB77_01315; alcohol dehydrogenase, propanol-preferring: adhP.
Histamine <=> L-Histidine. L-Histidine <=> Histamine + CO2 (R01167, EC 4.1.1.22). Catalysed by histidine decarboxylase: SCB77_04735.
2-Oxosuccinamate <=> Oxaloacetate. 2-Oxosuccinamate + H2O <=> Oxaloacetate + Ammonia (R00348, EC 3.5.1.3). Catalysed by omega-amidase: SCB77_15525.
D-Xylose <=> D-Xylulose (R01432, EC 5.3.1.5). Catalysed by xylose isomerase: xylA.
Deoxycytidine <=> dCMP. dCMP + H2O <=> Deoxycytidine + Orthophosphate (R01664, EC 3.1.3.5). Catalysed by 5'/3'-nucleotidase: surE.
Pyridoxal <=> Pyridoxamine. Pyridoxamine + H2O + Oxygen <=> Pyridoxal + Ammonia + Hydrogen peroxide (R01710, EC 1.4.3.5). Catalysed by pyridoxamine 5'-phosphate oxidase: pdxH.
Pyridoxal <=> Pyridoxine. Pyridoxine + Oxygen <=> Pyridoxal + Hydrogen peroxide (R01711, EC 1.4.3.5). Catalysed by pyridoxamine 5'-phosphate oxidase: pdxH.
O-Acetyl-L-homoserine <=> L-Homoserine. Acetyl-CoA + L-Homoserine <=> CoA + O-Acetyl-L-homoserine (R01776, EC 2.3.1.31). Catalysed by homoserine O-succinyltransferase/O-acetyltransferase: metA.
Imidazole-4-acetaldehyde <=> Imidazole-4-acetate. Imidazole-4-acetaldehyde + NAD+ + H2O <=> Imidazole-4-acetate + NADH + H+ (R04065, EC 1.2.1.3). Catalysed by aldehyde dehydrogenase (NAD+): SCB77_19825.
Nicotinamide-beta-riboside <=> Nicotinamide D-ribonucleotide. Nicotinamide D-ribonucleotide + H2O <=> Nicotinamide-beta-riboside + Orthophosphate (R02323, EC 3.1.3.5). Catalysed by 5'/3'-nucleotidase: surE.
Nicotinamide D-ribonucleotide <=> NAD+. ATP + Nicotinamide D-ribonucleotide <=> Diphosphate + NAD+ (R00137, EC 2.7.7.18). Catalysed by nicotinate-nucleotide adenylyltransferase: nadD.
L-Rhamnose <=> L-Rhamnulose (R02437, EC 5.3.1.14). Catalysed by L-rhamnose isomerase / sugar isomerase: SCB77_09075.
Deoxyuridine <=> dUMP. ATP + Deoxyuridine <=> ADP + dUMP (R02099, EC 2.7.1.21). Catalysed by thymidine kinase: SCB77_05895.
Deoxyuridine <=> dUMP. dUMP + H2O <=> Deoxyuridine + Orthophosphate (R02102, EC 3.1.3.5). Catalysed by 5'/3'-nucleotidase: surE.
Deoxyuridine <=> Uracil. Deoxyuridine + Orthophosphate <=> Uracil + 2-Deoxy-D-ribose 1-phosphate (R02484, EC 2.4.2.3). Catalysed by uridine phosphorylase: SCB77_04895.
beta-D-Fructose 6-phosphate <=> alpha-D-Glucose 6-phosphate. alpha-D-Glucose 6-phosphate <=> beta-D-Fructose 6-phosphate (R02740, EC 5.3.1.9). Catalysed by glucose-6-phosphate isomerase: pgi.
UDP-N-acetylmuramoyl-L-alanine <=> UDP-N-acetylmuramoyl-L-alanyl-D-glutamate. ATP + UDP-N-acetylmuramoyl-L-alanine + D-Glutamate <=> ADP + Orthophosphate + UDP-N-acetylmuramoyl-L-alanyl-D-glutamate (R02783, EC 6.3.2.9). Catalysed by UDP-N-acetylmuramoylalanine--D-glutamate ligase: murD (SCB77_06835).
UDP-N-acetylmuramoyl-L-alanyl-gamma-D-glutamyl-L-lysine <=> UDPMurNAc(oyl-L-Ala-D-gamma-Glu-L-Lys-D-Ala-D-Ala). ATP + UDP-N-acetylmuramoyl-L-alanyl-gamma-D-glutamyl-L-lysine + D-Alanyl-D-alanine <=> ADP + Orthophosphate + UDPMurNAc(oyl-L-Ala-D-gamma-Glu-L-Lys-D-Ala-D-Ala) (R04573, EC 6.3.2.10). Catalysed by Alr-MurF fusion protein: SCB77_01840; UDP-N-acetylmuramoyl-tripeptide--D-alanyl-D-alanine ligase: murF.
UDPMurNAc(oyl-L-Ala-D-gamma-Glu-L-Lys-D-Ala-D-Ala) <=> MurAc(oyl-L-Ala-D-gamma-Glu-L-Lys-D-Ala-D-Ala)-diphospho-undecaprenol. UDPMurNAc(oyl-L-Ala-D-gamma-Glu-L-Lys-D-Ala-D-Ala) + di-trans,poly-cis-Undecaprenyl phosphate <=> UMP + MurAc(oyl-L-Ala-D-gamma-Glu-L-Lys-D-Ala-D-Ala)-diphospho-undecaprenol (R05629, EC 2.7.8.13). Catalysed by phospho-N-acetylmuramoyl-pentapeptide-transferase: mraY.
MurAc(oyl-L-Ala-D-gamma-Glu-L-Lys-D-Ala-D-Ala)-diphospho-undecaprenol <=> Undecaprenyl-diphospho-N-acetylmuramoyl-(N-acetylglucosamine)-L-alanyl-gamma-D-glutamyl-L-lysyl-D-alanyl-D-alanine. MurAc(oyl-L-Ala-D-gamma-Glu-L-Lys-D-Ala-D-Ala)-diphospho-undecaprenol + UDP-N-acetyl-alpha-D-glucosamine <=> Undecaprenyl-diphospho-N-acetylmuramoyl-(N-acetylglucosamine)-L-alanyl-gamma-D-glutamyl-L-lysyl-D-alanyl-D-alanine + UDP (R05662, EC 2.4.1.227). Catalysed by UDP-N-acetylglucosamine--N-acetylmuramyl-(pentapeptide) pyrophosphoryl-undecaprenol N-acetylglucosamine transferase: murG.
Pantetheine <=> Pantetheine 4'-phosphate. ATP + Pantetheine <=> ADP + Pantetheine 4'-phosphate (R02971, EC 2.7.1.33). Catalysed by type I pantothenate kinase: coaA.
UDP-N-acetylmuramoyl-L-alanine <=> UDP-N-acetylmuramate. ATP + UDP-N-acetylmuramate + L-Alanine <=> ADP + Orthophosphate + UDP-N-acetylmuramoyl-L-alanine (R03193, EC 6.3.2.8). Catalysed by UDP-N-acetylmuramate--alanine ligase: murC (SCB77_06820).
4-Trimethylammoniobutanal <=> 4-Trimethylammoniobutanoate. 4-Trimethylammoniobutanal + NAD+ + H2O <=> 4-Trimethylammoniobutanoate + NADH + H+ (R03283, EC 1.2.1.3). Catalysed by aldehyde dehydrogenase (NAD+): SCB77_19825.
3'-AMP <=> Adenosine. 3'-AMP + H2O <=> Adenosine + Orthophosphate (R01562, EC 3.1.3.6). Catalysed by 5'/3'-nucleotidase: surE.
3'-UMP <=> Uridine. 3'-UMP + H2O <=> Uridine + Orthophosphate (R01877, EC 3.1.3.6). Catalysed by 5'/3'-nucleotidase: surE.
Carbamate <=> Carbamoyl phosphate. ATP + Carbamate <=> ADP + Carbamoyl phosphate (R01395, EC 6.3.5.5). Catalysed by carbamoyl-phosphate synthase large subunit: carB; carbamoyl-phosphate synthase small subunit: carA.
D-Allose 6-phosphate <=> D-Allulose 6-phosphate (R09030, EC 5.3.1.6). Catalysed by ribose 5-phosphate isomerase B: rpiB.
Glutaminyl-tRNA <=> L-Glutamine. ATP + L-Glutamine + tRNA(Gln) <=> AMP + Diphosphate + Glutaminyl-tRNA (R03652, EC 6.1.1.18). Catalysed by glutaminyl-tRNA synthetase: SCB77_14525.
3'-CMP <=> Cytidine. 3'-CMP + H2O <=> Cytidine + Orthophosphate (R02370, EC 3.1.3.6). Catalysed by 5'/3'-nucleotidase: surE.
Globoside <=> alpha-D-Galactosyl-(1->4)-beta-D-galactosyl-(1->4)-beta-D-glucosyl-(1<->1)-ceramide. alpha-D-Galactosyl-(1->4)-beta-D-galactosyl-(1->4)-beta-D-glucosyl-(1<->1)-ceramide + N-Acetyl-D-galactosamine <=> Globoside + H2O (R04184, EC 3.2.1.52). Catalysed by hexosaminidase: SCB77_14100.
N-Acetyl-D-galactosaminyl-(N-acetylneuraminyl)-D-galactosyl-D-glucosylceramide <=> GM3. N-Acetyl-D-galactosaminyl-(N-acetylneuraminyl)-D-galactosyl-D-glucosylceramide + H2O <=> GM3 + N-Acetyl-D-galactosamine (R04586, EC 3.2.1.52). Catalysed by hexosaminidase: SCB77_14100.
5-Hydroxyindoleacetaldehyde <=> 5-Hydroxyindoleacetate. 5-Hydroxyindoleacetaldehyde + NAD+ + H2O <=> 5-Hydroxyindoleacetate + H+ + NADH (R04903, EC 1.2.1.3). Catalysed by aldehyde dehydrogenase (NAD+): SCB77_19825.
L-Selenomethionine <=> Selenomethionyl-tRNA(Met). ATP + L-Selenomethionine + tRNA(Met) <=> AMP + Diphosphate + Selenomethionyl-tRNA(Met) (R04773, EC 6.1.1.10). Catalysed by methionyl-tRNA synthetase: metG (SCB77_08130).
GA2 <=> Lactosylceramide. GA2 + H2O <=> Lactosylceramide + N-Acetyl-D-galactosamine (R03492, EC 3.2.1.52). Catalysed by hexosaminidase: SCB77_14100.
Guanosine 3'-phosphate <=> Guanosine. Guanosine 3'-phosphate + H2O <=> Guanosine + Orthophosphate (R02148, EC 3.1.3.6). Catalysed by 5'/3'-nucleotidase: surE.
trans-3-Chloroacrylic acid <=> trans-3-Chloroallyl aldehyde. trans-3-Chloroallyl aldehyde + H2O <=> trans-3-Chloroacrylic acid + 2 H+ (R05237, EC 1.2.1.3). Catalysed by aldehyde dehydrogenase (NAD+): SCB77_19825.
trans-3-Chloroallyl aldehyde <=> trans-3-Chloro-2-propene-1-ol. trans-3-Chloro-2-propene-1-ol + NAD+ <=> trans-3-Chloroallyl aldehyde + NADH + H+ (R05233, EC 1.1.1.1). Catalysed by S-(hydroxymethyl)glutathione dehydrogenase / alcohol dehydrogenase: SCB77_00010, SCB77_01315; alcohol dehydrogenase, propanol-preferring: adhP.
cis-3-Chloroacrylic acid <=> cis-3-Chloroallyl aldehyde. cis-3-Chloroallyl aldehyde + H2O <=> cis-3-Chloroacrylic acid + 2 H+ (R05238, EC 1.2.1.3). Catalysed by aldehyde dehydrogenase (NAD+): SCB77_19825.
cis-3-Chloroallyl aldehyde <=> cis-3-Chloro-2-propene-1-ol. cis-3-Chloro-2-propene-1-ol + NAD+ <=> cis-3-Chloroallyl aldehyde + NADH + H+ (R05234, EC 1.1.1.1). Catalysed by S-(hydroxymethyl)glutathione dehydrogenase / alcohol dehydrogenase: SCB77_00010, SCB77_01315; alcohol dehydrogenase, propanol-preferring: adhP.
Chloroacetic acid <=> Chloroacetaldehyde. Chloroacetaldehyde + NAD+ + H2O <=> Chloroacetic acid + NADH + H+ (R05286, EC 1.2.1.3). Catalysed by aldehyde dehydrogenase (NAD+): SCB77_19825.
1D-chiro-Inositol <=> 1-Keto-D-chiro-inositol. 1D-chiro-Inositol + NAD+ <=> 1-Keto-D-chiro-inositol + NADH + H+ (R09951, EC 1.1.1.369). Catalysed by myo-inositol 2-dehydrogenase / D-chiro-inositol 1-dehydrogenase: SCB77_02500.
Linamarin <=> Acetone cyanohydrin. Linamarin + H2O <=> Acetone cyanohydrin + beta-D-Glucose (R10040, EC 3.2.1.21). Catalysed by beta-glucosidase: SCB77_10680.
Acyl-[acyl-carrier protein] <=> Acyl phosphate. Acyl-[acyl-carrier protein] + Orthophosphate <=> Acyl phosphate + Acyl-carrier protein (R12240, EC 2.3.1.274). Catalysed by phosphate acyltransferase: plsX (SCB77_07535).
Daidzin <=> Daidzein. Daidzin + H2O <=> Daidzein + beta-D-Glucose (R13051, EC 3.2.1.21). Catalysed by beta-glucosidase: SCB77_10680.
Acyl-[acyl-carrier protein] + Malonyl-[acyl-carrier protein] <=> 3-Oxoacyl-[acyl-carrier protein] + CO2 + Acyl-carrier protein (R02768, EC 2.3.1.179, 2.3.1.41). Catalysed by 3-oxoacyl-[acyl-carrier-protein] synthase I: SCB77_09910, SCB77_09985; 3-oxoacyl-[acyl-carrier-protein] synthase II: fabF.

[Other genes on the map]
atpB (SCB77_07185): F-type H+-transporting ATPase subunit a [K02108]
atpE (SCB77_07180): F-type H+-transporting ATPase subunit c [K02110]
atpA (SCB77_07165): F-type H+/Na+-transporting ATPase subunit alpha [K02111; EC 7.1.2.2, 7.2.2.1]
atpD (SCB77_09355): F-type H+/Na+-transporting ATPase subunit beta [K02112; EC 7.1.2.2, 7.2.2.1]
atpH (SCB77_07170): F-type H+-transporting ATPase subunit delta [K02113]
atpC (SCB77_09360): F-type H+-transporting ATPase subunit epsilon [K02114]
atpG (SCB77_07160): F-type H+-transporting ATPase subunit gamma [K02115]
SCB77_08185: cbb3-type cytochrome c oxidase subunit I [K02274; EC 7.1.1.9]
SCB77_08170: cytochrome c oxidase subunit 3 [K02276; EC 7.1.1.9]
mtgA (SCB77_08065): peptidoglycan glycosyltransferase [K03814; EC 2.4.99.28]
SCB77_00435: transglycosylase domain-containing protein [K05366; EC 2.4.99.28, 3.4.16.4]
mrdA (SCB77_04885): penicillin-binding protein 2 [K05515; EC 3.4.16.4]
ccoN (SCB77_05980): cytochrome c oxidase cbb3-type subunit I/II [K15862; EC 7.1.1.9]
rsxC (SCB77_19130): ion-translocating oxidoreductase complex subunit C [K25008; EC 7.-.-.-]

[Modules complete in this genome]
Lysine biosynthesis, DAP aminotransferase pathway, aspartate => lysine (M00527)
Valine/isoleucine biosynthesis, pyruvate => valine / 2-oxobutanoate => isoleucine (M00019)
Tryptophan biosynthesis, chorismate => tryptophan (M00023)
Phenylalanine biosynthesis, chorismate => phenylpyruvate => phenylalanine (M00024)
Tyrosine biosynthesis, chorismate => HPP => tyrosine (M00025)
Histidine biosynthesis, PRPP => histidine (M00026)
De novo purine biosynthesis, PRPP + glutamine => IMP (M00048)
Adenine ribonucleotide biosynthesis, IMP => ADP,ATP (M00049)
beta-Oxidation, acyl-CoA synthesis (M00086)
CMP-KDO biosynthesis, ribulose-5P => CMP-KDO (M00063)
NADH:quinone oxidoreductase, prokaryotes (M00144)
Citrate cycle, first carbon oxidation, oxaloacetate => 2-oxoglutarate (M00010)
Citrate cycle, second carbon oxidation, 2-oxoglutarate => oxaloacetate (M00011)
Glycolysis, core module involving three-carbon compounds (M00002)
Gluconeogenesis, oxaloacetate => fructose-6P (M00003)
Pentose phosphate pathway (Pentose phosphate cycle) (M00004)
Pentose phosphate pathway, oxidative phase, glucose-6P => ribulose-5P (M00006)
Pentose phosphate pathway, non-oxidative phase, fructose-6P => ribose-5P (M00007)
Proline biosynthesis, glutamate => proline (M00015)
Threonine biosynthesis, aspartate => homoserine => threonine (M00018)
Coenzyme A biosynthesis, pantothenate => CoA (M00120)
Heme biosynthesis, plants and bacteria, glutamate => heme (M00121)
C5 isoprenoid biosynthesis, non-mevalonate pathway (M00096)
Cytochrome c oxidase, prokaryotes (M00155)
Glycine cleavage system (M00621)
Galactose degradation, Leloir pathway, galactose => alpha-D-glucose-1P (M00632)
UDP-Gal biosynthesis, Gal => UDP-Gal (M00554)
Isoleucine biosynthesis, threonine => 2-oxobutanoate => isoleucine (M00570)
F-type ATPase, prokaryotes and chloroplasts (M00157)
Leucine biosynthesis, 2-oxoisovalerate => 2-oxoisocaproate (M00432)
Fatty acid biosynthesis, elongation (M00083)
dTDP-L-Rha biosynthesis, Glc-1P => dTDP-L-Rha (M00793)
Glycogen biosynthesis, glucose-1P => glycogen/starch (M00854)
Lipoic acid biosynthesis, plants and bacteria, octanoyl-ACP => dihydrolipoyl-E2/H (M00881)
Proline metabolism (M00972)
Thiamine salvage pathway, HMP/HET => TMP (M00899)
GDP-L-Fuc biosynthesis, GDP-Man => GDP-L-Fuc (M01016)
UDP-GlcA/GalA biosynthesis, UDP-Glc => UDP-GlcA => UDP-GalA (M00999)
UDP-Galf biosynthesis, UDP-Glc => UDP-Galf (M01004)
Methylcitrate cycle (M00982)
GDP-Man biosynthesis, Fru-6P => GDP-Man (M01000)

[Related pathways]
Glycolysis / Gluconeogenesis; Citrate cycle (TCA cycle); Pentose phosphate pathway; Pentose and glucuronate interconversions; Fructose and mannose metabolism; Galactose metabolism; Ascorbate and aldarate metabolism; Fatty acid biosynthesis; Fatty acid degradation; Ubiquinone and other terpenoid-quinone biosynthesis; Oxidative phosphorylation; Arginine biosynthesis; Purine metabolism; Pyrimidine metabolism; Alanine, aspartate and glutamate metabolism; Glycine, serine and threonine metabolism; Monobactam biosynthesis; Cysteine and methionine metabolism; Valine, leucine and isoleucine degradation; Valine, leucine and isoleucine biosynthesis; Lysine biosynthesis; Lysine degradation; Arginine and proline metabolism; Carbapenem biosynthesis; Histidine metabolism; Tyrosine metabolism; Phenylalanine metabolism; Chlorocyclohexane and chlorobenzene degradation; Benzoate degradation; Fluorobenzoate degradation; Tryptophan metabolism; Phenylalanine, tyrosine and tryptophan biosynthesis; Novobiocin biosynthesis; beta-Alanine metabolism; Taurine and hypotaurine metabolism; Selenocompound metabolism; Cyanoamino acid metabolism; D-Amino acid metabolism; Glutathione metabolism; Starch and sucrose metabolism; Other glycan degradation; Amino sugar and nucleotide sugar metabolism; Streptomycin biosynthesis; Polyketide sugar unit biosynthesis; Acarbose and validamycin biosynthesis; Lipopolysaccharide biosynthesis; O-Antigen nucleotide sugar biosynthesis; Exopolysaccharide biosynthesis; Peptidoglycan biosynthesis; Teichoic acid biosynthesis; Glycerolipid metabolism; Inositol phosphate metabolism; Glycerophospholipid metabolism; alpha-Linolenic acid metabolism; Sphingolipid metabolism; Pyruvate metabolism; Toluene degradation; Chloroalkane and chloroalkene degradation; Naphthalene degradation; Aminobenzoate degradation; Glyoxylate and dicarboxylate metabolism; Nitrotoluene degradation; Propanoate metabolism; Butanoate metabolism; C5-Branched dibasic acid metabolism; One carbon pool by folate; Methane metabolism; Carbon fixation by Calvin cycle; Other carbon fixation pathways; Thiamine metabolism; Riboflavin metabolism; Vitamin B6 metabolism; Nicotinate and nicotinamide metabolism; Pantothenate and CoA biosynthesis; Biotin metabolism; Lipoic acid metabolism; Folate biosynthesis; Porphyrin metabolism; Terpenoid backbone biosynthesis; Carotenoid biosynthesis; Pinene, camphor and geraniol degradation; Nitrogen metabolism; Sulfur metabolism; Caprolactam degradation; Degradation of flavonoids; Biosynthesis of various antibiotics; Biosynthesis of various plant secondary metabolites; Biosynthesis of unsaturated fatty acids
